One subsystem of Gut microbiome atlas model msp_0677c, a genome-scale metabolic model of Slackia exigua (metagenomic species pangenome msp_0677c): 11 reactions.
The model file names no subsystems; reactions are grouped by the subsystem or pathway that their identifiers have in BiGG, VMH, KEGG or MetaCyc, so a group may be only a fragment of its pathway.

1. ATP:L-aspartate 4-phosphotransferase, EC 2.7.2.4
   ATP + L-Aspartate + H+ <=> ADP + 4-Phospho-L-aspartate  (cytosol)

2. L-Aspartate-4-semialdehyde:NADP+ oxidoreductase (phosphorylating), EC 1.2.1.11
   NADP + Phosphate + L-Aspartate4-semialdehyde <=> NADPH + 4-Phospho-L-aspartate  (cytosol)

3. Sarcosine:oxygen oxidoreductase (demethylating), EC 1.5.3.1
   H2O + O2 + Sarcosine => H2O2 + Glycine + Formaldehyde  (cytosol)

4. L-Arginine:glycine amidinotransferase, EC 2.1.4.1
   Glycine + L-Arginine <=> Ornithine + Glycocyamine  (cytosol)

5. 5,10-Methylenetetrahydrofolate:glycine hydroxymethyltransferase, EC 2.1.2.1
   H2O + Glycine + 5-10-Methylenetetrahydrofolate <=> L-Serine + Tetrahydrofolate  (cytosol)

6. L-serine ammonia-lyase, EC 4.2.1.13, 4.3.1.15, 4.3.1.17, 4.3.1.19
   L-Serine => NH3 + Pyruvate  (cytosol)

7. L-Serine hydro-lyase (adding indoleglycerol-phosphate), EC 4.2.1.20
   L-Serine + Indoleglycerol phosphate => H2O + L-Tryptophan + Glyceraldehyde3-phosphate  (cytosol)

8. ATP:L-homoserine O-phosphotransferase, EC 2.7.1.39
   ATP + L-Homoserine => ADP + O-Phospho-L-homoserine  (cytosol)

9. O-Phospho-L-homoserine phospho-lyase (adding water), EC 4.2.3.1, 4.2.99.2
   H2O + O-Phospho-L-homoserine => Phosphate + H+ + L-Threonine  (cytosol)

10. L-threonine ammonia-lyase, EC 4.3.1.19
   L-Threonine => NH3 + 2-Oxobutyrate  (cytosol)

11. L-2,4-diaminobutanoate carboxy-lyase, EC 4.1.1.86
   H+ + L-2,4-Diaminobutyrate => CO2 + 1,3-Propanediamine  (cytosol)

Subsystem: Glycine, serine and threonine metabolism